One subsystem of GintestinalisAssemblageBGS_B (maureencarey/paradigm), a genome-scale metabolic model of an organism or community that the file does not name: 12 reactions and 5 genes.
The model file names no subsystems; reactions are grouped by the subsystem or pathway that their identifiers have in BiGG, VMH, KEGG or MetaCyc, so a group may be only a fragment of its pathway.

1. Fatty acid  CoA ligase  Iso C140
   ATP + CoA + Fatty acid (Iso-C14:0) -> AMP + Iso C140 CoA + Diphosphate  (cytoplasm)
   Genes: GSB_15063-t26_1-p1 or GSB_9062-t26_1-p1
   MetaNetX MNXR99146

2. Fatty acid  CoA ligase  anteiso C150
   ATP + CoA + Fatty acid (Anteiso-C15:0) -> AMP + Anteiso C150 CoA + Diphosphate  (cytoplasm)
   Genes: GSB_15063-t26_1-p1 or GSB_9062-t26_1-p1
   MetaNetX MNXR99152

3. Fatty acid  CoA ligase  Iso C160
   ATP + CoA + Fatty acid (iso-C16:0) -> AMP + Iso C160 CoA + Diphosphate  (cytoplasm)
   Genes: GSB_15063-t26_1-p1 or GSB_9062-t26_1-p1
   MetaNetX MNXR99154

4. Fatty acid  CoA ligase  Iso C170
   ATP + CoA + Fatty acid (Iso-C17:0) -> AMP + Iso C170 CoA + Diphosphate  (cytoplasm)
   Genes: GSB_15063-t26_1-p1 or GSB_9062-t26_1-p1
   MetaNetX MNXR99160

5. Fatty acid  CoA ligase  anteiso C170
   ATP + CoA + Fatty acid (Anteiso-C17:0) -> AMP + Anteiso C170 CoA + Diphosphate  (cytoplasm)
   Genes: GSB_15063-t26_1-p1 or GSB_9062-t26_1-p1
   MetaNetX MNXR99161

6. Phosphatidate cytidylyltransferase
   0.01 1 2 diacyl sn glycerol 3 phosphate + CTP + H+ -> 0.01 CDPdiacylglycerol B subtilis + Diphosphate  (cytoplasm)
   Genes: GSB_151415-t26_1-p1
   MetaNetX MNXR102618

7. CDPdiacylglycerolsn glycerol 3 phosphate 3 phosphatidyltransferase
   0.01 CDPdiacylglycerol B subtilis + Glycerol 3-phosphate -> CMP + H+ + 0.01 Phosphatidylglycerophosphate B subtilis  (cytoplasm)
   Genes: GSB_7259-t26_1-p1
   MetaNetX MNXR96520

8. Fatty acid  CoA ligase  anteiso C171
   ATP + CoA + Fatty acid (Anteiso-C17:1) -> AMP + Anteiso C171 CoA + Diphosphate  (cytoplasm)
   Genes: GSB_15063-t26_1-p1 or GSB_9062-t26_1-p1
   MetaNetX MNXR99163

9. Fatty acid  CoA ligase  Iso C161
   ATP + CoA + Fatty acid (Iso-C16:1) -> AMP + Iso C161 CoA + Diphosphate  (cytoplasm)
   Genes: GSB_15063-t26_1-p1 or GSB_9062-t26_1-p1
   MetaNetX MNXR99157

10. Fatty acid  CoA ligase  Iso C150
   ATP + CoA + Fatty acid (Iso-C15:0) -> AMP + Iso C150 CoA + Diphosphate  (cytoplasm)
   Genes: GSB_15063-t26_1-p1 or GSB_9062-t26_1-p1
   MetaNetX MNXR99151

11. Fatty acid  CoA ligase  Iso C171
   ATP + CoA + Fatty acid (Iso-C17:1) -> AMP + Iso C171 CoA + Diphosphate  (cytoplasm)
   Genes: GSB_15063-t26_1-p1 or GSB_9062-t26_1-p1
   MetaNetX MNXR99162

12. Phosphatidylserine decarboxylase
   0.01 Phosphatidylserine B subtilis -> CO2 + 0.01 Phosphatidylethanolamine B subtilis  (cytoplasm)
   Genes: GSB_151020-t26_1-p1
   MetaNetX MNXR103236

Genes: GSB_15063-t26_1-p1, GSB_9062-t26_1-p1, GSB_151415-t26_1-p1, GSB_7259-t26_1-p1, GSB_151020-t26_1-p1

Subsystem: Lipids